Gut microbiome atlas model msp_0596: Drug metabolism - other enzymes
Organism: Clostridiales bacterium UBA4696 (metagenomic species pangenome msp_0596)
12 reactions.
The model file names no subsystems; reactions are grouped by the subsystem or pathway that their identifiers have in BiGG, VMH, KEGG or MetaCyc, so a group may be only a fragment of its pathway.

reaction | equation | compartment | EC | gene rule | PMID
5'-deoxy-5-fluorocytidine aminohydrolase | NH3 + Doxifluridine => H2O + H+ + 5'-Deoxy-5-fluorocytidine | cytosol | 3.5.4.5 | - | -
5,6-dihydro-5-fluorouracil amidohydrolase | H2O + 5-Fluorodihydrouracil => H+ + 2-Fluoro-3-ureidopropionic acid | cytosol | 3.5.2.2 | - | -
5-fluorouridine:phosphate alpha-D-ribosyltransferase | Ribose 1-phosphate + 5-FU <=> Phosphate + H+ + 5-Fluorouridine | cytosol | 2.4.2.3 | - | -
ATP:5-fluorouridine 5'-phosphotransferase | ATP + 5-Fluorouridine <=> ADP + 5-Fluorouridine monophosphate | cytosol | 2.7.1.48 | - | -
5-fluorouridine monophosphate:diphosphate | PRPP + 5-FU => PPi + 5-Fluorouridine monophosphate | cytosol | 2.4.2.10 | - | -
ATP:5-fluorodeoxyuridine 5'-phosphotransferase | ATP + Floxuridine => ADP + 5-Fluorodeoxyuridine monophosphate | cytosol | 2.7.1.21 | - | -
6-thioinosine 5'-monophosphate:diphosphate | PRPP + Mercaptopurine <=> PPi + 6-Thioinosine 5'-monophosphate | cytosol | 2.4.2.8 | - | -
6-thioinosine 5'-monophosphate:NAD+ oxidoreductase | H2O + NAD + 6-Thioinosine 5'-monophosphate <=> NADH + H+ + 6-Thioxanthine 5'-monophosphate | cytosol | 1.1.1.205 | - | -
6-methylthiopurine 5'-monophosphate ribonucleotide:diphosphate | PRPP + 6-Methylmercaptopurine => PPi + 6-Methylthioinosine-5'-monophosphate | cytosol | 2.4.2.8 | - | -
6-thioguanosine monophosphate:diphosphate | PRPP + Thioguanine <=> PPi + 6-Thioguanosine monophosphate | cytosol | 2.4.2.8 | - | -
6-thioxanthine 5'-monophosphate:L-glutamine amido-ligase | PPi + AMP + L-Glutamate + H+ + 6-Thioguanosine monophosphate => H2O + ATP + L-Glutamine + 6-Thioxanthine 5'-monophosphate | cytosol | 6.3.5.2 | - | -
SN38 glucuronide glucuronosohydrolase | H2O + SN-38G => Glucuronate + SN-38 | cytosol | 3.2.1.31 | - | -